One subsystem of TBhypo3463Balanced (celawson87/reverseEcology), a genome-scale metabolic model of an organism or community that the file does not name: 26 reactions and 3 genes.

reaction | equation | compartment | EC | gene rule | PMID
isohexadecanoyl-phosphatidate cytidylyltransferase | 1,2-diisohexadecanoyl-sn-glycerol 3-phosphate + CTP <=> PPi + CDP-1,2-diisohexadecanoylglycerol | cytoplasm | 2.7.7.41 | kb|g.234903.CDS.128 | -
isohexadecanoyl-CDPdiacylglycerol:sn-glycerol-3-phosphate 3-phosphatidyltransferase | CDP-1,2-diisohexadecanoylglycerol + Glycerol-3-phosphate <=> CMP + Diisohexadecanoylphosphatidylglycerophosphate | cytoplasm | 2.7.8.5 | kb|g.234903.CDS.1147 or kb|g.234903.CDS.408 | -
CDP-diacylglycerol synthetase (n-C18:0) | CTP + 1,2-dioctadecanoyl-sn-glycerol 3-phosphate <=> PPi + CDP-1,2-dioctadecanoylglycerol | cytoplasm | 2.7.7.41 | kb|g.234903.CDS.128 | -
Phosphatidylglycerol synthase (n-C18:0) | Glycerol-3-phosphate + CDP-1,2-dioctadecanoylglycerol <=> CMP + Phosphatidylglycerophosphate dioctadecanoyl | cytoplasm | 2.7.8.5 | kb|g.234903.CDS.1147 or kb|g.234903.CDS.408 | -
anteisoheptadecanoyl-phosphatidate cytidylyltransferase | 1,2-dianteisoheptadecanoyl-sn-glycerol 3-phosphate + CTP <=> PPi + CDP-1,2-dianteisoheptadecanoylglycerol | cytoplasm | 2.7.7.41 | kb|g.234903.CDS.128 | -
anteisoheptadecanoyl-CDPdiacylglycerol:sn-glycerol-3-phosphate 3-phosphatidyltransferase | Glycerol-3-phosphate + CDP-1,2-dianteisoheptadecanoylglycerol <=> CMP + Dianteisoheptadecanoylphosphatidylglycerophosphate | cytoplasm | 2.7.8.5 | kb|g.234903.CDS.1147 or kb|g.234903.CDS.408 | -
CDP-diacylglycerol synthetase (n-C14:1) | CTP + 1,2-ditetradec-7-enoyl-sn-glycerol 3-phosphate <=> PPi + CDP-1,2-ditetradec-7-enoylglycerol | cytoplasm | 2.7.7.41 | kb|g.234903.CDS.128 | -
Phosphatidylglycerol synthase (n-C14:1) | Glycerol-3-phosphate + CDP-1,2-ditetradec-7-enoylglycerol <=> CMP + Phosphatidylglycerophosphate ditetradec-7-enoyl | cytoplasm | 2.7.8.5 | kb|g.234903.CDS.1147 or kb|g.234903.CDS.408 | -
CDP-diacylglycerol synthetase (n-C16:0) | CTP + 1,2-dihexadecanoyl-sn-glycerol 3-phosphate <=> PPi + CDP-1,2-dihexadecanoylglycerol | cytoplasm | 2.7.7.41 | kb|g.234903.CDS.128 | -
Phosphatidylglycerol synthase (n-C16:0) | Glycerol-3-phosphate + CDP-1,2-dihexadecanoylglycerol <=> CMP + Phosphatidylglycerophosphate dihexadecanoyl | cytoplasm | 2.7.8.5 | kb|g.234903.CDS.1147 or kb|g.234903.CDS.408 | -
CDP-diacylglycerol synthetase (n-C18:1) | CTP + 1,2-dioctadec-11-enoyl-sn-glycerol 3-phosphate <=> PPi + CDP-1,2-dioctadec-11-enoylglycerol | cytoplasm | 2.7.7.41 | kb|g.234903.CDS.128 | -
Phosphatidylglycerol synthase (n-C18:1) | Glycerol-3-phosphate + CDP-1,2-dioctadec-11-enoylglycerol <=> CMP + Phosphatidylglycerophosphate dioctadec-11-enoyl | cytoplasm | 2.7.8.5 | kb|g.234903.CDS.1147 or kb|g.234903.CDS.408 | -
isotetradecanoyl-phosphatidate cytidylyltransferase | CTP + 1,2-diisotetradecanoyl-sn-glycerol 3-phosphate <=> PPi + CDP-1,2-diisotetradecanoylglycerol | cytoplasm | 2.7.7.41 | kb|g.234903.CDS.128 | -
isotetradecanoyl-CDPdiacylglycerol:sn-glycerol-3-phosphate 3-phosphatidyltransferase | Glycerol-3-phosphate + CDP-1,2-diisotetradecanoylglycerol <=> CMP + Diisotetradecanoylphosphatidylglycerophosphate | cytoplasm | 2.7.8.5 | kb|g.234903.CDS.1147 or kb|g.234903.CDS.408 | -
CDP-diacylglycerol synthetase (n-C14:0) | CTP + 1,2-ditetradecanoyl-sn-glycerol 3-phosphate <=> PPi + CDP-1,2-ditetradecanoylglycerol | cytoplasm | 2.7.7.41 | kb|g.234903.CDS.128 | -
Phosphatidylglycerol synthase (n-C14:0) | Glycerol-3-phosphate + CDP-1,2-ditetradecanoylglycerol <=> CMP + Phosphatidylglycerophosphate ditetradecanoyl | cytoplasm | 2.7.8.5 | kb|g.234903.CDS.1147 or kb|g.234903.CDS.408 | -
isopentadecanoyl-phosphatidate cytidylyltransferase | CTP + 1,2-diisopentadecanoyl-sn-glycerol 3-phosphate <=> PPi + CDP-1,2-diisopentadecanoylglycerol | cytoplasm | 2.7.7.41 | kb|g.234903.CDS.128 | -
isopentadecanoyl-CDPdiacylglycerol:sn-glycerol-3-phosphate 3-phosphatidyltransferase | Glycerol-3-phosphate + CDP-1,2-diisopentadecanoylglycerol <=> CMP + Diisopentadecanoylphosphatidylglycerophosphate | cytoplasm | 2.7.8.5 | kb|g.234903.CDS.1147 or kb|g.234903.CDS.408 | -
CDP-diacylglycerol synthetase (n-C12:0) | CTP + 1,2-didodecanoyl-sn-glycerol 3-phosphate <=> PPi + CDP-1,2-didodecanoylglycerol | cytoplasm | 2.7.7.41 | kb|g.234903.CDS.128 | -
Phosphatidylglycerol synthase (n-C12:0) | Glycerol-3-phosphate + CDP-1,2-didodecanoylglycerol <=> CMP + Phosphatidylglycerophosphate didodecanoyl | cytoplasm | 2.7.8.5 | kb|g.234903.CDS.1147 or kb|g.234903.CDS.408 | -
anteisopentadecanoyl-phosphatidate cytidylyltransferase | CTP + 1,2-dianteisopentadecanoyl-sn-glycerol 3-phosphate <=> PPi + CDP-1,2-dianteisopentadecanoylglycerol | cytoplasm | 2.7.7.41 | kb|g.234903.CDS.128 | -
anteisopentadecanoyl-CDPdiacylglycerol:sn-glycerol-3-phosphate 3-phosphatidyltransferase | Glycerol-3-phosphate + CDP-1,2-dianteisopentadecanoylglycerol <=> CMP + Dianteisopentadecanoylphosphatidylglycerophosphate | cytoplasm | 2.7.8.5 | kb|g.234903.CDS.1147 or kb|g.234903.CDS.408 | -
CDP-diacylglycerol synthetase (n-C16:1) | CTP + 1,2-dihexadec-9-enoyl-sn-glycerol 3-phosphate <=> PPi + CDP-1,2-dihexadec-9-enoylglycerol | cytoplasm | 2.7.7.41 | kb|g.234903.CDS.128 | -
Phosphatidylglycerol synthase (n-C16:1) | Glycerol-3-phosphate + CDP-1,2-dihexadec-9-enoylglycerol <=> CMP + Phosphatidylglycerophosphate dihexadec-9-enoyl | cytoplasm | 2.7.8.5 | kb|g.234903.CDS.1147 or kb|g.234903.CDS.408 | -
isoheptadecanoyl-phosphatidate cytidylyltransferase | CTP + 1,2-diisoheptadecanoyl-sn-glycerol 3-phosphate <=> PPi + CDP-1,2-diisoheptadecanoylglycerol | cytoplasm | 2.7.7.41 | kb|g.234903.CDS.128 | -
isoheptadecanoyl-CDPdiacylglycerol:sn-glycerol-3-phosphate 3-phosphatidyltransferase | CDP-1,2-diisoheptadecanoylglycerol + Glycerol-3-phosphate <=> CMP + Diisoheptadecanoylphosphatidylglycerophosphate | cytoplasm | 2.7.8.5 | kb|g.234903.CDS.1147 or kb|g.234903.CDS.408 | -

Genes: kb|g.234903.CDS.128, kb|g.234903.CDS.1147, kb|g.234903.CDS.408

Subsystem: Glycerolipid and Glycerophospholipid Metabolism in Bacteria